Methane metabolism in Cutibacterium acnes 266
Subsystem of 909952.3 (emmamglass/PATHGENN), a genome-scale metabolic model of Cutibacterium acnes 266. It holds 7 reactions and 10 genes.
The model file names no subsystems; reactions are grouped by the subsystem or pathway that their identifiers have in BiGG, VMH, KEGG or MetaCyc, so a group may be only a fragment of its pathway.
Gene identifiers with a prefix, such as pak:HMPREF0675_5342, appear to be sequence matches in KEGG and can belong to other species.

- D-fructose-6-phosphate + ATP <=> D-fructose-1,6-bisphosphate + ADP + H+ in the cytosol. Phosphofructokinase (EC 2.7.1.11), encoded by pak:HMPREF0675_5342 or paw:PAZ_c01550 or pcn:TIB1ST10_00465.
- Glyceraldehyde3-phosphate + Glycerone-phosphate <=> D-fructose-1,6-bisphosphate in the cytosol. Fructose-Bisphosphate Aldolase, Putative (EC 4.1.2.13), encoded by paw:PAZ_c21000 or pak:HMPREF0675_5089.
- 7,8-didemethyl-8-hydroxy-5-deazariboflavin + lactyl-(2)-diphospho-(5')-guanosine => 10-[(2S,3S,4R)-5-{[(1S)-1-carboxylatoethyl phosphonato]oxy}-2,3,4-trihydroxypentyl]-8-hydroxy- 2,4-dioxo-2H,3H,4H,10H-pyrimido[4,5-b]quinolin-3-ide + GMP + H+ in the cytosol. (2S)-Lactyl-2-Diphospho-5'-Guanosine:7,8-Didemethyl-8-Hydroxy-5-Deazariboflavin Lactylphosphotransferase (EC 2.7.8.28), encoded by iva:Isova_2671.
- S-(Hydroxymethyl)glutathione + NAD <=> S-Formylglutathione + NADH + H+ in the cytosol. RXN-2962 (EC 1.-.-.-, 1.1.1.284), encoded by kra:Krad_2224.
- NADP + Formate => NADPH + CO2 in the cytosol. Formate dehydrogenase (NADP+) (EC 1.17.1.10, 1.2.1.43), encoded by aaci:ASQ49_02230.
- H4MPT + L-Serine <=> 5,10-Methylenetetrahydromethanopterin + H2O + Glycine in the cytosol. 5,10-methylenetetrahydromethanopterin:glycine hydroxymethyltransferase (EC 2.1.2.-, 2.1.2.1), encoded by paw:PAZ_c03860.
- CoM-S-S-CoB + Dihydromethanophenazine <=> HTP + Methanophenazine + CoM in the cytosol. Coenzyme B:coenzyme M:methanophenazine oxidoreductase (EC 1.8.98.1), encoded by mhaz:BHR79_08975.

Genes: pak:HMPREF0675_5342, paw:PAZ_c01550, pcn:TIB1ST10_00465, iva:Isova_2671, kra:Krad_2224, paw:PAZ_c21000, pak:HMPREF0675_5089, aaci:ASQ49_02230, paw:PAZ_c03860, mhaz:BHR79_08975